Ribosome - Rhodopseudomonas palustris BisA53
KEGG pathway rpe03010
Organism: Rhodopseudomonas palustris BisA53 (Prokaryotes > Bacteria > Alphaproteobacteria > Rhodopseudomonas)
Derived from the reference map by orthology, which does not show that the pathway is active here.
Class: Genetic Information Processing > Translation

Genes:
* RPE_R0012: 16S ribosomal RNA [K01977]
* RPE_R0063: 16S ribosomal RNA [K01977]
* RPE_R0015: 23S ribosomal RNA [K01980]
* RPE_R0060: 23S ribosomal RNA [K01980]
* RPE_R0016: 5S ribosomal RNA [K01985]
* RPE_R0059: 5S ribosomal RNA [K01985]
* RPE_0449: SSU ribosomal protein S1P [K02945]
* RPE_2553: SSU ribosomal protein S2P [K02967]
* RPE_3580: SSU ribosomal protein S3P [K02982]
* RPE_1631: SSU ribosomal protein S4P [K02986]
* RPE_3569: SSU ribosomal protein S5P [K02988]
* RPE_3309: SSU ribosomal protein S6P [K02990]
* RPE_3590: SSU ribosomal protein S7P [K02992]
* RPE_3572: SSU ribosomal protein S8P [K02994]
* RPE_2858: SSU ribosomal protein S9P [K02996]
* RPE_3587: SSU ribosomal protein S10P [K02946]
* RPE_3563: SSU ribosomal protein S11P [K02948]
* RPE_3591: SSU ribosomal protein S12P [K02950]
* RPE_3564: SSU ribosomal protein S13P [K02952]
* RPE_3573: SSU ribosomal protein S14P [K02954]
* RPE_0193: SSU ribosomal protein S15P [K02956]
* RPE_0328: SSU ribosomal protein S16P [K02959]
* RPE_3577: SSU ribosomal protein S17P [K02961]
* RPE_3310: SSU ribosomal protein S18P [K02963]
* RPE_3582: SSU ribosomal protein S19P [K02965]
* RPE_4920: SSU ribosomal protein S20P [K02968]
* RPE_4091: SSU ribosomal protein S21P [K02970]
* RPE_3606: LSU ribosomal protein L1P [K02863]
* RPE_3583: LSU ribosomal protein L2P [K02886]
* RPE_3586: LSU ribosomal protein L3P [K02906]
* RPE_3585: LSU ribosomal protein L4P [K02926]
* RPE_3574: LSU ribosomal protein L5P [K02931]
* RPE_3571: LSU ribosomal protein L6P [K02933]
* RPE_3315: LSU ribosomal protein L9P [K02939]
* RPE_3599: LSU ribosomal protein L10P [K02864]
* RPE_3607: LSU ribosomal protein L11P [K02867]
* RPE_3598: LSU ribosomal protein L12P [K02935]
* RPE_2857: LSU ribosomal protein L13P [K02871]
* RPE_3576: LSU ribosomal protein L14P [K02874]
* RPE_3567: LSU ribosomal protein L15P [K02876]
* RPE_3579: LSU ribosomal protein L16P [K02878]
* RPE_3561: LSU ribosomal protein L17P [K02879]
* RPE_3570: LSU ribosomal protein L18P [K02881]
* RPE_0331: LSU ribosomal protein L19P [K02884]
* RPE_0497: LSU ribosomal protein L20P [K02887]
* RPE_0556: LSU ribosomal protein L21P [K02888]
* RPE_3581: LSU ribosomal protein L22P [K02890]
* RPE_3584: LSU ribosomal protein L23P [K02892]
* RPE_3575: LSU ribosomal protein L24P [K02895]
* RPE_1437: LSU ribosomal protein L25P [K02897]
* RPE_0555: LSU ribosomal protein L27P [K02899]
* RPE_0129: LSU ribosomal protein L28P [K02902]
* RPE_3578: LSU ribosomal protein L29P [K02904]
* RPE_3568: LSU ribosomal protein L30P [K02907]
* RPE_0665: LSU ribosomal protein L31P [K02909]
* RPE_0174: LSU ribosomal protein L32P [K02911]
* RPE_3383: LSU ribosomal protein L33P [K02913]
* RPE_0642: LSU ribosomal protein L34P [K02914]
* RPE_0498: LSU ribosomal protein L35P [K02916]
* RPE_4115: LSU ribosomal protein L36P [K02919]
